One subsystem of AGORA2 Salmonella enterica subsp enterica serovar Agona str 39 O 03, a genome-scale metabolic model of Salmonella enterica subsp enterica serovar Agona str 39 O 03, version 2.01: 10 reactions and 22 genes.

1. 2-dehydro-3-deoxy-6-phosphogalactonate aldolase, EC 4.1.2.21
   2-Dehydro-3-deoxy-D-galactonate 6-phosphate <-> Glyceraldehyde 3-phosphate + Pyruvate  (cytosol)
   Genes: SA39_RS04355 or WP_042844881.1

2. galactose-6-phosphate isomerase, EC 5.3.1.26
   6-Phospho-D-galactose <-> D-Tagatose 6-phosphate  (cytosol)
   Genes: WP_000151705.1 or SA39_RS16525

3. Galactitol-1-phosphate dehydrogenase, EC 1.1.1.251
   Galactitol 1-phosphate + NAD+ <-> H+ + NADH + D-Tagatose 6-phosphate  (cytosol)
   Genes: (SA39_RS10730 or SA39_RS10720 or WP_000866539.1 or WP_000869376.1 or SA39_RS09395 or WP_000844173.1) or (SA39_RS09395 or WP_000844173.1 or WP_000869376.1 or WP_000866539.1 or SA39_RS10720 or SA39_RS10730)

4. Galactokinase, EC 2.7.1.6
   ATP + D-Galactose -> ADP + D-galactopyranose 1-phosphate + H+  (cytosol)
   Genes: SA39_RS15185 or WP_001049357.1

5. Galactose-1-Phosphate Uridylyltransferase, EC 2.7.7.10, 2.7.7.64
   D-galactopyranose 1-phosphate + H+ + UTP <-> Diphosphate + UDP-D-galactose(2-)  (cytosol)
   Genes: SA39_RS15180 or WP_024140795.1

6. UDPglucose 4-Epimerase, EC 5.1.3.2
   UDPglucose <-> UDP-D-galactose(2-)  (cytosol)
   Genes: SA39_RS15175 or WP_001265467.1 or SA39_RS10105

7. UDPglucose-Hexose-1-Phosphate Uridylyltransferase, EC 2.7.7.12
   D-galactopyranose 1-phosphate + UDPglucose <-> D-Glucose 1-phosphate + UDP-D-galactose(2-)  (cytosol)

8. UTP-Glucose-1-Phosphate Uridylyltransferase, EC 2.7.7.9
   D-Glucose 1-phosphate + H+ + UTP <-> Diphosphate + UDPglucose  (cytosol)
   Genes: SA39_RS19670 or WP_000981469.1 or SA39_RS10060 or WP_000729450.1

9. galactitol-1-phosphate:NAD+ oxidoreductase
   Galactitol 1-phosphate + NAD+ <-> L-Tagatose 6-phosphate + NADH  (cytosol)
   Genes: WP_000844173.1 or SA39_RS09395 or WP_000869376.1 or WP_000866539.1 or SA39_RS10720 or SA39_RS10730

10. 1,4-Lactone hydroxyacylhydrolase
   1,4-Lactone + H2O <-> 4-Hydroxyacid + H+  (cytosol)
   Genes: WP_000560527.1

Genes: SA39_RS04355, WP_042844881.1, WP_000151705.1, SA39_RS16525, SA39_RS15185, WP_001049357.1, SA39_RS15180, WP_024140795.1, SA39_RS19670, WP_000981469.1, SA39_RS10060, WP_000729450.1, SA39_RS10730, SA39_RS10720, WP_000866539.1, WP_000869376.1, SA39_RS09395, WP_000844173.1, WP_000560527.1, SA39_RS15175, WP_001265467.1, SA39_RS10105

Subsystem: Galactose metabolism